Tryptophan metabolism in Helicobacter pylori ELS37
Subsystem of 1055527.3 (emmamglass/PATHGENN), a genome-scale metabolic model of Helicobacter pylori ELS37. It holds 3 reactions and 4 genes.
The model file names no subsystems; reactions are grouped by the subsystem or pathway that their identifiers have in BiGG, VMH, KEGG or MetaCyc, so a group may be only a fragment of its pathway.
The model names genes by KEGG entries, such as hpe:HPELS_02155. These are probably homologs, not this organism's own genes.

1. Hydorogen-peroxide:hydrogen-peroxide oxidoreductase, EC 1.11.1.21, 1.11.1.6
   2 3-Hydroxyanthranilate + 4 O2 → 2 O2- + Cinnavalininate + 2 H2O2 + 2 H+  (cytosol)
   Genes: hpe:HPELS_02155 or hpe:HPELS_04440

2. Indole Acetamide Hydrolase, EC 3.5.1.4
   Indole-3-acetamide + H2O → Indoleacetate + NH3  (cytosol)
   Genes: hpe:HPELS_05270 or vei:Veis_0353

3. R08609, EC 2.5.1.-
   indol → Indoleacetate  (cytosol)

Genes: hpe:HPELS_02155, hpe:HPELS_04440, hpe:HPELS_05270, vei:Veis_0353